Cardiolipin Biosynthesis CL(10:0/14:0/16:0/30:0) (SMP0003300, PW004098)

Organism: Saccharomyces cerevisiae
Category: Metabolite Pathway / Metabolic

Description
The biosynthesis of cardiolipin (CL) begins in the endoplasmic reticulum. Glycerone phosphate interacts with an NADPH resulting in the release of NADP and glycerol 3-phosphate. Glycerol 3-phosphate reacts with glycerol-3-phosphate O-acyltransferase resulting in the release of 1-acyl-sn-glycerol 3-phosphate (lysophosphatidic acid or LysoPA). The resulting compound reacts with an acyl-CoA via lysophosphatidate acyltransferase, resulting in the release of a phosphatidic acid (PA or 1,2-diacyl-sn-glycerol 3-phosphate). Phosphatidic acid is transported to the mitochondrial outer membrane. Once in, it gets transported into the mitochondrial inner membrane. The phosphatidic acid reacts with cytidine triphosphate through a phosphatidate cytidyltransferase resulting in the release of a CDP-diacylglycerol (CDP-DG). The resulting compound reacts with a glycerol 3-phosphate through a CDP-diacylglycerol-glycerol-3-phosphate 3-phosphatidyltransferase resulting in the release of cytidine monophosphate and phosphatidylglycerophosphate (PGP). PGP reacts with phosphatidylglycerophosphatase GEP4 resulting in the release of phosphatidylglycerol (PG). PG reacts with a CDP-DG through a cardiolipin synthase resulting in the release of CL and cytidine monophosphate. Cardiolipin remodelling begins with the removal of an acyl chain to form 1-monolysocardiolipin (1-MLCL) via the lipase Cld1p. This is followed by the enzyme Taz1p transferring an acyl chain from a phospholipid (e.g. phosphatidylcholine) to reform cardiolipin.

Proteins
Glycerol-3-phosphate O-acyltransferase 2 (GPT2, P36148); Glycerol-3-phosphate O-acyltransferase 1 (SCT1, P32784); acyl-CoA:lyso-phospholipid acyltransferase (ALE1, Q08548); Probable 1-acyl-sn-glycerol-3-phosphate acyltransferase (SLC1, P33333); Lipase 4 (TGL4, P36165); Lysophosphatidic acid:oleoyl-CoA acyltransferase 1 (LOA1, Q06508); Lipase 5 (TGL5, Q12043); CDP-diacylglycerol--glycerol-3-phosphate 3-phosphatidyltransferase (PGS1, P25578); Phosphatidate cytidylyltransferase, mitochondrial (TAM41, P53230); Phosphatidylglycerophosphatase GEP4, mitochondrial (GEP4, P38812); Protein UPS1, mitochondrial (UPS1, Q05776); Mitochondrial distribution and morphology protein 34 (MDM34, P53083); Phosphatidate cytidylyltransferase (CDS1, P38221); Mitochondrial distribution and morphology protein 35 (MDM35, O60200); Maintenance of mitochondrial morphology protein 1 (MMM1, P41800); Mitochondrial distribution and morphology protein 10 (MDM10, P18409); Mitochondrial distribution and morphology protein 12 (MDM12, Q92328); Cardiolipin synthase (CMP-forming) (CRD1, Q07560); lipase Cldp1 (CENPK1137D_3078, N1P9W4); transacylase Taz1p (CENPK1137D_1833, N1NWI7)

Metabolites
(2E)-Hexadecenoyl-CoA; 1-MLCL(0:0/10:0/14:0/16:0); 1-palmitoylglycerol 3-phosphate; 2-MLCL(10:0/14:0/16:0/0:0); CDP-DG(10:0/14:0); CDP-DG(16:0/30:0); CL(10:0/14:0/16:0/30:0); Coenzyme A; Cytidine monophosphate; Cytidine triphosphate; Glycerol 3-phosphate; Glycerone phosphate; Hydrogen Ion; NADP; NADPH; PA(10:0/14:0); PG(16:0/16:0); PGP(16:0/16:0); Palmityl-CoA; Phosphate; Pyrophosphate; Water

Steps
1. Hydrogen Ion + Glycerone phosphate + NADPH => NADP + Glycerol 3-phosphate
2. (2E)-Hexadecenoyl-CoA + Glycerol 3-phosphate => Coenzyme A + 1-palmitoylglycerol 3-phosphate; enzyme: Glycerol-3-phosphate O-acyltransferase (GPT2, SCT1)
3. Palmityl-CoA + 1-palmitoylglycerol 3-phosphate => Coenzyme A + PA(10:0/14:0); enzyme: oleoyl-CoA: lysophosphatidate acyltransferase (LOA1, ALE1, TGL4, SLC1, TGL5)
4. Transport: PA(10:0/14:0) [Mitochondrial Outer Membrane] => PA(10:0/14:0) [Inner Membrane]; transporter: Ups1/Mdm35p heterodimer (UPS1, MDM35)
5. Transport: PA(10:0/14:0) [Endoplasmic Reticulum] => PA(10:0/14:0) [Mitochondrial Outer Membrane]; transporter: ERMES COMPLEX (MMM1, MDM12, MDM10, MDM34)
6. PA(10:0/14:0) + Cytidine triphosphate + Hydrogen Ion => CDP-DG(10:0/14:0) + Pyrophosphate; enzyme: Phosphatidate cytidylyltransferase (CDS1, TAM41); EC 2.7.7.41
7. CDP-DG(10:0/14:0) + Glycerol 3-phosphate => Cytidine monophosphate + PGP(16:0/16:0) + Hydrogen Ion; enzyme: CDP-diacylglycerol--glycerol-3-phosphate 3-phosphatidyltransferase (PGS1); EC 2.7.8.5
8. Water + PGP(16:0/16:0) => PG(16:0/16:0) + Phosphate; enzyme: Phosphatidylglycerophosphatase GEP4, mitochondrial (GEP4); EC 3.1.3.27
9. CDP-DG(16:0/30:0) + PG(16:0/16:0) => Cytidine monophosphate + Hydrogen Ion + CL(10:0/14:0/16:0/30:0); enzyme: Cardiolipin synthase (CMP-forming) (CRD1); EC 2.7.8.41
10. CL(10:0/14:0/16:0/30:0) => CL(10:0/14:0/16:0/30:0) (the change is not specified)
11. CL(10:0/14:0/16:0/30:0) => 1-MLCL(0:0/10:0/14:0/16:0); enzyme: lipase Cldp1 (CENPK1137D_3078)
12. 1-MLCL(0:0/10:0/14:0/16:0) => 2-MLCL(10:0/14:0/16:0/0:0)
13. 2-MLCL(10:0/14:0/16:0/0:0) => 2-MLCL(10:0/14:0/16:0/0:0) (the change is not specified)
14. 2-MLCL(10:0/14:0/16:0/0:0) => CL(10:0/14:0/16:0/30:0); enzyme: transacylase Taz1p (CENPK1137D_1833)

References
PMID 8196651, PMID 7961476, PMID 15210723, PMID 7476212, PMID 8789261, PMID 9169874, PMID 11544256, PMID 8196765, PMID 24374639, PMID 7608137, PMID 1332308, PMID 8972579, PMID 8203164